One subsystem of KEGGModel (opencobra/cobratoolbox), a genome-scale metabolic model of an organism or community that the file does not name: 43 reactions.
The model file names no subsystems; reactions are grouped by the subsystem or pathway that their identifiers have in BiGG, VMH, KEGG or MetaCyc, so a group may be only a fragment of its pathway.

1. GDPmannose 3,5-epimerase
   GDP-D-mannose ⇌ GDP-L-galactose  (cytosol)

2. rxn07488
   GDP-L-gulose ⇌ GDP-L-galactose  (cytosol)

3. rxn07493
   Phosphate + GDP-L-galactose ⇌ GDP C10H12N5O11P2 + L-Galactose 1-phosphate  (cytosol)

4. rxn07489
   H2O + L-Galactose 1-phosphate ⇌ Phosphate + L-Galactose  (cytosol)

5. rxn07490
   Nicotinamide adenine dinucleotide + L-Galactose ⇌ H+ + Nicotinamide adenine dinucleotide - reduced + L-Galactono-1,4-lactone  (cytosol)

6. L-Galactono-1,4-lactone:ferricytochrome-c oxidoreductase
   2 Cytochrome c3+ + L-Galactono-1,4-lactone ⇌ 2 H+ + 2 Cytochrome c2+ + ascb-L  (cytosol)

7. rxn07494
   2 Cytochrome c3+ + ascb-L ⇌ 2 H+ + 2 Cytochrome c2+ + Dehydroascorbate  (cytosol)

8. L-Ascorbate:oxygen oxidoreductase
   O2 + 2 ascb-L ⇌ 2 H2O + 2 Dehydroascorbate  (cytosol)

9. L-Ascorbate:hydrogen-peroxide oxidoreductase
   h2o2 + ascb-L ⇌ 2 H2O + Dehydroascorbate  (cytosol)

10. Glutathione:dehydroascorbate oxidoreductase
   Dehydroascorbate + 2 Reduced glutathione ⇌ ascb-L + Oxidized glutathione  (cytosol)

11. NADH:monodehydroascorbate oxidoreductase
   Nicotinamide adenine dinucleotide + 2 ascb-L ⇌ H+ + Nicotinamide adenine dinucleotide - reduced + 2 Monodehydroascorbate  (cytosol)

12. ascorbate:acceptor oxidoreductase
   A + 2 ascb-L ⇌ AH2 + 2 Monodehydroascorbate  (cytosol)

13. monodehydroascorbate:acceptor oxidoreductase
   A + 2 Monodehydroascorbate ⇌ AH2 + 2 Dehydroascorbate  (cytosol)

14. rxn02280
   2 Monodehydroascorbate ⇌ ascb-L + Dehydroascorbate  (cytosol)

15. L-Dehydroascorbate lactonohydrolase
   H2O + Dehydroascorbate ⇌ 2,3-Dioxo-L-gulonate  (cytosol)

16. L-Galactono-1,4-lactone:oxygen 3-oxidoreductase
   O2 + L-Galactono-1,4-lactone ⇌ h2o2 + ascb-L  (cytosol)

17. Ascorbate:oxygen 2,3-oxidoreductase (bond-cleaving)
   H2O + O2 + ascb-L ⇌ oxa + L-Threonate  (cytosol)

18. L-Threonate:NAD+ 3-oxidoreductase
   Nicotinamide adenine dinucleotide + L-Threonate ⇌ H+ + Nicotinamide adenine dinucleotide - reduced + 3-Dehydro-L-threonate  (cytosol)

19. rxn00449
   ascb-L ⇌ L-xylo-Hexulonolactone  (cytosol)

20. L-gulono-1,4-lactone:oxygen 3-oxidoreductase
   O2 + L-Gulono-1,4-lactone ⇌ h2o2 + L-xylo-Hexulonolactone  (cytosol)

21. rxn07486
   ascb-L + Protein N-pros-phosphohistidine ⇌ Protein histidine + L-ascorbate-6-phosphate  (cytosol)

22. L-ascorbate 6-phosphate lactonase
   H2O + L-ascorbate-6-phosphate ⇌ 3-keto-L-gulonate-6-phosphate  (cytosol)

23. rxn07495
   H2O + L-Galactono-1,4-lactone ⇌ galctn-L  (cytosol)

24. myo-Inositol:oxygen oxidoreductase
   O2 + Myo-Inositol ⇌ H2O + D-Glucuronate  (cytosol)

25. D-Glucuronolactone lactonohydrolase
   H2O + glac ⇌ D-Glucuronate  (cytosol)

26. UDP-glucuronate glucuronohydrolase
   H2O + UDP-D-glucuronate ⇌ UDP C9H11N2O12P2 + D-Glucuronate  (cytosol)

27. L-Arabinose:NAD+ 1-oxidoreductase
   Nicotinamide adenine dinucleotide + arab-L ⇌ H+ + Nicotinamide adenine dinucleotide - reduced + L-Arabinono-1,4-lactone  (cytosol)

28. L-Arabinono-1,4-lactone lactonohydrolase
   H2O + L-Arabinono-1,4-lactone ⇌ L-Arabinonate  (cytosol)

29. L-Arabinonate hydro-lyase
   L-Arabinonate ⇌ H2O + 2-Dehydro-3-deoxy-L-pentonate  (cytosol)

30. 2-Dehydro-3-deoxy-L-pentanoate glycolaldehyde
   2-Dehydro-3-deoxy-L-pentonate ⇌ pyr + Glycolaldehyde  (cytosol)

31. rxn05974
   pyr + Glycolate C2H3O3 ⇌ H2O + (4S)-5-Hydroxy-2,4-dioxopentanoate  (cytosol)

32. rxn06670
   Nicotinamide adenine dinucleotide + 2-Dehydro-3-deoxy-L-pentonate ⇌ Nicotinamide adenine dinucleotide - reduced + (4S)-5-Hydroxy-2,4-dioxopentanoate  (cytosol)

33. 5-Dehydro-4-deoxy-D-glucarate tartronate-semialdehyde-lyase
   5-Dehydro-4-deoxy-D-glucarate ⇌ pyr + 2-Hydroxy-3-oxopropanoate  (cytosol)

34. rxn02346
   pyr + 2-Hydroxy-3-oxopropanoate ⇌ 2-Dehydro-3-deoxy-D-glucarate  (cytosol)

35. D-glucarate hydro-lyase
   glcr ⇌ H2O + 2-Dehydro-3-deoxy-D-glucarate  (cytosol)

36. 2-Dehydro-3-deoxy-L-arabinonate hydro-lyase
   2-Dehydro-3-deoxy-L-pentonate ⇌ H2O + 2,5-Dioxopentanoate  (cytosol)

37. 5-Dehydro-4-deoxy-D-glucarate hydro-lyase (decarboxylating)
   5-Dehydro-4-deoxy-D-glucarate ⇌ H2O + CO2 + 2,5-Dioxopentanoate  (cytosol)

38. L-Gulono-1,4-lactone lactonohydrolase
   H2O + L-Gulono-1,4-lactone ⇌ guln  (cytosol)

39. L-Gulono-1,4-lactone:NADP+ 1-oxidoreductase
   Nicotinamide adenine dinucleotide phosphate + L-Gulono-1,4-lactone ⇌ H+ + Nicotinamide adenine dinucleotide phosphate - reduced + glac  (cytosol)

40. D-Glucuronolactone:NAD+ oxidoreductase
   2 H2O + Nicotinamide adenine dinucleotide + glac ⇌ H+ + Nicotinamide adenine dinucleotide - reduced + glcr  (cytosol)

41. D-Glucarate hydro-lyase
   glcr ⇌ H2O + 5-Dehydro-4-deoxy-D-glucarate  (cytosol)

42. D-galactarate hydro-lyase
   galct-D ⇌ H2O + 5-Dehydro-4-deoxy-D-glucarate  (cytosol)

43. rxn07487
   GDP-D-mannose ⇌ GDP-L-gulose  (cytosol)

Subsystem: Ascorbate and aldarate metabolism